# Atrazine degradation - Serratia sp. B1
KEGG pathway serb00791
Organism: Serratia sp. B1 (Prokaryotes > Bacteria > Enterobacteria > Serratia)
Projected from a reference pathway through KEGG orthologs, so not all of it need apply to this organism.
Only part of this genome's gene assignments is listed here.
Class: Metabolism > Xenobiotics biodegradation and metabolism

[Reactions]
  Urea-1-carboxylate => CO2. Urea-1-carboxylate + H2O <=> 2 CO2 + 2 Ammonia (R00005, EC 3.5.1.54). Catalysed by allophanate hydrolase: atzF (QEP77_15540).
